Pyrimidine metabolism in an organism or community that the file does not name
Subsystem of Model Exported from COBRA Toolbox (emilpaulitz/PCM), a genome-scale metabolic model of an organism or community that the file does not name. It holds 31 reactions and 9 genes.

reaction | equation | compartment | EC | gene rule | PMID
5,6-Dihydrouracil:NADP+ oxidoreductase | NADP+ + 5,6-Dihydrouracil <-> NADPH + H+, proton + Uracil | chloroplast | 1.3.1.2 | At3g17810 | -
ATP:dTDP phosphotransferase | Adenosine 5-triphosphate + H+, proton + dTDP <-> Adenosine 5-diphosphate + dTTP | chloroplast | 2.7.4.6 | At4g11010 or At4g23900 or At5g63310 | -
ATP:UMP phosphotransferase | Adenosine 5-triphosphate + Uridine 5-phosphate <-> Adenosine 5-diphosphate + Uridine diphosphate | chloroplast | 2.7.4.14, 2.7.4.22 | At3g18680 | -
ATP:dCDP phosphotransferase | Adenosine 5-triphosphate + H+, proton + dCDP <-> Adenosine 5-diphosphate + dCTP | chloroplast | 2.7.4.6 | At4g11010 or At4g23900 or At5g63310 | -
ATP:dUDP phosphotransferase | Adenosine 5-triphosphate + dUDP <-> Adenosine 5-diphosphate + dUTP | chloroplast | 2.7.4.6 | At4g11010 or At4g23900 or At5g63310 | -
ATP:CMP phosphotransferase | Adenosine 5-triphosphate + Cytidine 5-monophosphate <-> Adenosine 5-diphosphate + CDP | chloroplast | 2.7.4.14, 2.7.4.25 | - | -
ATP:CDP phosphotransferase | Adenosine 5-triphosphate + CDP -> Adenosine 5-diphosphate + Cytidine triphosphate | chloroplast | 2.7.4.6 | ATTul_0_5G61530 | -
2'-deoxycytidine diphosphate:oxidized-thioredoxin 2'-oxidoreductase | 3 H+, proton + CDP + Thioredoxin -> H2O, water + dCDP + Thioredoxin disulfide | chloroplast | 1.17.4.1 | - | -
cytidine-5'-monophosphate phosphohydrolase | H2O, water + Cytidine 5-monophosphate -> Orthophosphate + Cytidine | chloroplast | 3.1.3.5, 3.1.3.91 | - | -
ATP:cytidine 5'-phosphotransferase | Adenosine 5-triphosphate + Cytidine -> Adenosine 5-diphosphate + Cytidine 5-monophosphate + H+, proton | chloroplast | 2.7.1.213, 2.7.1.48 | At3g27190 or At5g40870 | -
ATP:dTMP phosphotransferase | Adenosine 5-triphosphate + H+, proton + dTMP -> Adenosine 5-diphosphate + dTDP | chloroplast | 2.7.4.12, 2.7.4.9 | - | -
ATP:deoxyuridine 5'-phosphotransferase | Adenosine 5-triphosphate + H+, proton + Deoxyuridine -> Adenosine 5-diphosphate + dUMP | chloroplast | 2.7.1.145, 2.7.1.21 | - | -
5,10-methylenetetrahydrofolate,NADPH:dUMP C-methyltransferase | NADPH + H+, proton + 5,10-Methylenetetrahydrofolate + dUMP -> NADP+ + 5,6,7,8-Tetrahydrofolate + dTMP | chloroplast | 2.1.1.148 | - | -
dUTP nucleotidohydrolase | H2O, water + H+, proton + dUTP -> Diphosphate, Pyrophosphate + dUMP | chloroplast | 3.6.1.23 | - | -
UMP:diphosphate phospho-alpha-D-ribosyltransferase | Diphosphate, Pyrophosphate + Uridine 5-phosphate <-> Uracil + 5-Phosphoribosyl 1-pyrophosphate | chloroplast | 2.4.2.9 | At3g53900 | -
uracil hydro-lyase (adding D-ribose 5-phosphate;pseudouridine-5'-phosphate-forming) | 2 H+, proton + Uracil + D-Ribose 5-phosphate <-> H2O, water + Pseudouridine 5'-phosphate | chloroplast | 4.2.1.70 | - | -
uridine 5'-monophosphate phosphohydrolase | H2O, water + Uridine 5-phosphate -> Orthophosphate + Uridine | chloroplast | 3.1.3.5 | - | -
ATP:uridine 5'-phosphotransferase | Adenosine 5-triphosphate + Uridine -> Adenosine 5-diphosphate + H+, proton + Uridine 5-phosphate | chloroplast | 2.7.1.213, 2.7.1.48 | At3g27190 or At5g40870 | -
3-ureidopropanoate amidohydrolase | H2O, water + H+, proton + 3-Ureidopropionate -> CO2, carbon dioxide + Ammonia + beta-Alanine | chloroplast | 3.5.1.6 | - | -
cytidine aminohydrolase | H2O, water + H+, proton + Cytidine -> Ammonia + Uridine | chloroplast | 3.5.4.5 | - | -
GTP:uridine 5'-phosphotransferase | Guanosine triphosphate + Uridine -> Guanosine diphosphate + H+, proton + Uridine 5-phosphate | chloroplast | 2.7.1.48 | At3g27190 or At5g40870 | -
UTP:formate 2'-oxidoreductase | Formate + Uridine triphosphate + H+, proton -> H2O, water + CO2, carbon dioxide + dUTP | chloroplast | 1.1.98.6 | - | -
dUTP nucleotidohydrolase | H2O, water + dUTP -> Orthophosphate + H+, proton + dUDP | chloroplast | 3.6.1.39 | - | -
ATP:pseudouridine 5'-phosphotransferase | Adenosine 5-triphosphate + H+, proton + Pseudouridine -> Adenosine 5-diphosphate + Pseudouridine 5'-phosphate | chloroplast | 2.7.1.83 | - | -
deoxycytidine aminohydrolase | H2O, water + H+, proton + Deoxycytidine -> Ammonia + Deoxyuridine | chloroplast | 3.5.4.5 | - | -
dCMP aminohydrolase | H2O, water + H+, proton + dCMP -> Ammonia + dUMP | chloroplast | 3.5.4.12 | - | -
5,6-dihydrouracil amidohydrolase | H2O, water + 5,6-Dihydrouracil <-> 3-Ureidopropionate | chloroplast | 3.5.2.2 | - | -
dCTP aminohydrolase | H2O, water + dCTP -> Ammonia + 3 H+, proton + dUTP | chloroplast | 3.5.4.13 | - | -
GTP:cytidine 5'-phosphotransferase | Guanosine triphosphate + Cytidine -> Guanosine diphosphate + Cytidine 5-monophosphate + H+, proton | chloroplast | 2.7.1.48 | At3g27190 or At5g40870 | -
ATP:UDP phosphotransferase | Adenosine 5-triphosphate + Uridine diphosphate -> Adenosine 5-diphosphate + Uridine triphosphate | chloroplast | 2.7.4.6 | ATTul_0_5G61530 | -
2'-deoxyuridine 5'-diphosphate:oxidized-thioredoxin 2'-oxidoreductase | Uridine diphosphate + Thioredoxin -> H2O, water + dUDP + Thioredoxin disulfide | chloroplast | 1.17.4.1 | - | -